Citric acid cycle in Bifidobacterium longum subsp longum 44B
Subsystem of AGORA2 Bifidobacterium longum subsp longum 44B, a genome-scale metabolic model of Bifidobacterium longum subsp longum 44B, version 2.01. It holds 16 reactions and 10 genes.

1. Aconitase, EC 4.2.1.3
   Citrate <=> Isocitrate  (cytosol)
   Genes: 1161743.3.1084_2.peg or 1161743.3.1085_2.peg

2. Isocitrate Dehydrogenase (NADP), EC 1.1.1.42
   Isocitrate + NADP+ => 2-Oxoglutarate + CO2 + NADPH  (cytosol)
   Genes: 1161743.3.1964_7.peg

3. 2-oxoglutarate dehydrogenase, EC 1.2.4.2
   2-Oxoglutarate + H+ + Thiamine diphosphate => 3-Carboxy-1-hydroxypropyl-ThPP + CO2  (cytosol)
   Genes: 1161743.3.421_13.peg

4. 3-Carboxy-1-hydroxypropyl-ThPP:lipoamide, EC 1.2.4.2
   3-Carboxy-1-hydroxypropyl-ThPP + lipoamide <=> S-Succinyldihydrolipoamide + Thiamine diphosphate  (cytosol)
   Genes: 1161743.3.421_13.peg

5. Oxaloacetate synthase, reversible, EC 2.3.3.1, 2.3.3.3, 4.1.3.7
   Citrate + CoA + H+ <=> Acetyl-CoA + H2O + Oxaloacetate  (cytosol)
   Genes: 1161743.3.2120.peg

6. Malate Dehydrogenase, EC 1.1.1.299, 1.1.1.37
   L-malate + NAD+ <=> H+ + NADH + Oxaloacetate  (cytosol)

7. phosphoenolpyruvate carboxykinase, EC 4.1.1.49
   ATP + Oxaloacetate <=> ADP + CO2 + Phosphoenolpyruvate  (cytosol)

8. succinate dehyrdogenase, EC 1.3.99.1
   FADH2 + Ubiquinone-8 <=> FAD + Ubiquinol-8  (cytosol)
   Genes: HMPREF1312_RS06475 and (WP_007053431.1 or HMPREF1312_RS06470)

9. fumarate reductase, EC 1.3.99.1
   Fumarate + Menaquinol 8 => Menaquinone 8 + Succinate  (cytosol)
   Genes: (WP_007053431.1 or HMPREF1312_RS06470) or ((HMPREF1312_RS06470 or WP_007053431.1) and HMPREF1312_RS06475)

10. succinate dehydrogenase, EC 1.3.5.2
   FAD + Succinate <=> FADH2 + Fumarate  (cytosol)
   Genes: HMPREF1312_RS06475 and (HMPREF1312_RS06470 or WP_007053431.1) and unknown gene

11. fumarate reductase, EC 1.3.99.1
   2-Demethylmenaquinol 8 + Fumarate => 2-Demethylmenaquinone 8 + Succinate  (cytosol)

12. succinate dehydrogenase (irreversible), EC 1.3.5.2
   Ubiquinone-8 + Succinate => Fumarate + Ubiquinol-8  (cytosol)

13. fumarate reductase, EC 1.3.99.1
   Fumarate + Ubiquinol-8 => Ubiquinone-8 + Succinate  (cytosol)

14. succinyl-CoA synthetase (ADP-forming), EC 6.2.1.5
   ATP + CoA + Succinate <=> ADP + phosphate + Succinyl-CoA  (cytosol)
   Genes: 1161743.3.772_20.peg or 1161743.3.773_21.peg

15. succinyl-CoA:enzyme N6-(dihydrolipoyl)lysine S-succinyltransferase, irreversible
   dihydrolipoamide + Succinyl-CoA => S-Succinyldihydrolipoamide + CoA  (cytosol)
   Genes: 1161743.3.421_13.peg

16. Fumarase, EC 4.2.1.2
   Fumarate + H2O <=> L-malate  (cytosol)